Phosphatidylcholine Biosynthesis PC(22:1(13Z)/22:0) (PW152028)

Organism: Bos taurus
Category: Metabolic
Propagated by homology from PW015715

Description:
Phosphatidylcholines (PC) are a class of phospholipids that incorporate a phosphocholine headgroup into a diacylglycerol backbone. They are the most abundant phospholipid in eukaryotic cell membranes and has both structural and signalling roles. In eukaryotes, there exist two phosphatidylcholine biosynthesis pathways: the Kennedy pathway and the methylation pathway. The Kennedy pathway begins with the direct phosphorylation of free choline into phosphocholine followed by conversion into CDP-choline and subsequently phosphatidylcholine. It is the major synthesis route in animals. The methylation pathway involves the 3 successive methylations of phosphatidylethanolamine to form phosphatidylcholine. The first reaction of the Kennedy pathway involves the cytosol-localized enzyme choline/ethanolamine kinase catalyzing the conversion of choline into phosphocholine. Second, choline-phosphate cytidylyltransferase, localized to the endoplasmic reticulum membrane, catalyzes the conversion of phosphocholine to CDP-choline. Last, choline/ethanolaminephosphotransferase catalyzes phosphatidylcholine biosynthesis from CDP-choline. It requires either magnesium or manganese ions as cofactors. A parallel Kennedy pathway forms phosphatidylethanolamine from ethanolamine - the only difference being a different enzyme, ethanolamine-phosphate cytidylyltransferase, catalyzing the second step. Phosphatidylethanolamine is also synthesized from phosphatidylserine in the mitochondrial membrane by phosphatidylserine decarboxylase. Phosphatidylethanolamine funnels into the methylation pathway in which phosphatidylethanolamine N-methyltransferase (PEMT) then catalyzes three sequential N-methylation steps to convert phosphatidylethanolamine to phosphatidylcholine. PEMT uses S-adenosyl-L-methionine as a methyl donor.

Reactions among these elements:
1. Ethanolamine + Adenosine triphosphate => O-Phosphoethanolamine + Adenosine diphosphate + Hydrogen Ion; enzyme: Choline/ethanolamine kinase
2. Cytidine triphosphate + O-Phosphoethanolamine => Pyrophosphate + CDP-ethanolamine; enzyme: Ethanolamine-phosphate cytidylyltransferase (PCYT2)
3. CDP-ethanolamine + DG(22:1(13Z)/22:0/0:0) => Cytidine monophosphate + PE(22:1(13Z)/22:0); enzyme: Choline/ethanolaminephosphotransferase
4. S-Adenosylmethionine + PE(22:1(13Z)/22:0) => S-Adenosylhomocysteine + PE-NMe(22:1(13Z)/22:0); enzyme: Phosphatidylethanolamine N-methyltransferase
5. PE-NMe(22:1(13Z)/22:0) + S-Adenosylmethionine => PE-NMe2(22:1(13Z)/22:0) + S-Adenosylhomocysteine; enzyme: Phosphatidylethanolamine N-methyltransferase
6. S-Adenosylmethionine + PE-NMe2(22:1(13Z)/22:0) => S-Adenosylhomocysteine + PC(22:1(13Z)/22:0); enzyme: Phosphatidylethanolamine N-methyltransferase
7. Choline + Adenosine triphosphate => Phosphorylcholine + Adenosine diphosphate; enzyme: Choline/ethanolamine kinase
8. Phosphorylcholine + Cytidine triphosphate + Hydrogen Ion => CDP-Choline + Pyrophosphate; enzyme: Choline-phosphate cytidylyltransferase (PCYT2)
9. CDP-Choline + DG(22:1(13Z)/22:0/0:0) => Cytidine monophosphate + Hydrogen Ion + PC(22:1(13Z)/22:0); enzyme: Choline/ethanolaminephosphotransferase
10. Phosphorylcholine => CDP-Choline; enzyme: Choline-phosphate cytidylyltransferase A (PCYT2)
11. PS(22:1(13Z)/22:0) => PE(22:1(13Z)/22:0) + Carbon dioxide; enzyme: Phosphatidylserine decarboxylase

Proteins:
Ethanolamine-phosphate cytidylyltransferase (PCYT2, Q5EA75); Phosphatidylethanolamine N-methyltransferase (PEMT, Q7YRH6); Choline-phosphate cytidylyltransferase; Choline/ethanolamine kinase; Choline/EthanolaminePhosphoTransferase

Genes in the diagram:
CHKA, CHPT1

Metabolites:
Adenosine diphosphate; Adenosine triphosphate; Carbon dioxide; CDP-Choline; CDP-ethanolamine; Choline; Cytidine monophosphate; Cytidine triphosphate; DG(22:1(13Z)/22:0/0:0); Ethanolamine; Hydrogen Ion; O-Phosphoethanolamine; PC(22:1(13Z)/22:0); PE(22:1(13Z)/22:0); PE-NMe(22:1(13Z)/22:0); PE-NMe2(22:1(13Z)/22:0); Phosphorylcholine; PS(22:1(13Z)/22:0); Pyrophosphate; S-Adenosylhomocysteine; S-Adenosylmethionine